Pathway: Biosynthesis of secondary metabolites - Primulina huaijiensis (part 2 of 4)
KEGG pathway phua01110
Organism: Primulina huaijiensis (Eukaryotes > Plants > Eudicots > African violet family)
Projected from a reference pathway through KEGG orthologs, so not all of it need apply to this organism.
Only part of this genome's gene assignments is listed here.

## Lycopene biosynthesis, geranylgeranyl-PP => lycopene (module M00097, partly present)
7) 7,9,9'-tricis-Neurosporene <=> 7,9,7',9'-tetracis-Lycopene. 7,9,9'-tricis-Neurosporene + Quinone <=> 7,9,7',9'-tetracis-Lycopene + Hydroquinone (R09658, EC 1.3.5.6). Catalysed by zeta-carotene desaturase: 140960412, 140986301.
8) 7,9,7',9'-tetracis-Lycopene <=> Lycopene (R07512, EC 5.2.1.13). Catalysed by prolycopene isomerase: 140977296, 140985389.
9) From the product of step 2: 15-cis-Phytoene <=> all-trans-Phytofluene. Reaction R09692.
10) all-trans-Phytofluene <=> all-trans-zeta-Carotene. all-trans-Phytofluene + Acceptor <=> all-trans-zeta-Carotene + Reduced acceptor (R04787, EC 1.3.5.5). Catalysed by 15-cis-phytoene desaturase: 140986218.
11) all-trans-zeta-Carotene <=> all-trans-Neurosporene. all-trans-zeta-Carotene + Reduced acceptor + Oxygen <=> all-trans-Neurosporene + 2 H2O + Acceptor (R04798, EC 1.3.5.6). Catalysed by zeta-carotene desaturase: 140960412, 140986301.
12) all-trans-Neurosporene <=> Lycopene. all-trans-Neurosporene + Reduced acceptor + Oxygen <=> Lycopene + Acceptor + 2 H2O (R04800, EC 1.3.5.6). Catalysed by zeta-carotene desaturase: 140960412, 140986301.

## Histidine biosynthesis, PRPP => histidine (module M00026, partly present)
1) 5-Phospho-alpha-D-ribose 1-diphosphate <=> 1-(5-Phospho-D-ribosyl)-ATP. 1-(5-Phospho-D-ribosyl)-ATP + Diphosphate <=> ATP + 5-Phospho-alpha-D-ribose 1-diphosphate (R01071, EC 2.4.2.17). Catalysed by ATP phosphoribosyltransferase: 140984979, 140988255.
2) 1-(5-Phospho-D-ribosyl)-ATP <=> Phosphoribosyl-AMP. 1-(5-Phospho-D-ribosyl)-ATP + H2O <=> Phosphoribosyl-AMP + Diphosphate (R04035, EC 3.6.1.31). Catalysed by phosphoribosyl-AMP cyclohydrolase / phosphoribosyl-ATP pyrophosphohydrolase: 140974518.
3) Phosphoribosyl-AMP <=> 5-(5-Phospho-D-ribosylaminoformimino)-1-(5-phosphoribosyl)-imidazole-4-carboxamide. Phosphoribosyl-AMP + H2O <=> 5-(5-Phospho-D-ribosylaminoformimino)-1-(5-phosphoribosyl)-imidazole-4-carboxamide (R04037, EC 3.5.4.19). Catalysed by phosphoribosyl-AMP cyclohydrolase / phosphoribosyl-ATP pyrophosphohydrolase: 140974518.
4) 5-(5-Phospho-D-ribosylaminoformimino)-1-(5-phosphoribosyl)-imidazole-4-carboxamide <=> N-(5'-Phospho-D-1'-ribulosylformimino)-5-amino-1-(5''-phospho-D-ribosyl)-4-imidazolecarboxamide (R04640, EC 5.3.1.16). Catalysed by phosphoribosylformimino-5-aminoimidazole carboxamide ribotide isomerase: 140985617, 140990866.
5) N-(5'-Phospho-D-1'-ribulosylformimino)-5-amino-1-(5''-phospho-D-ribosyl)-4-imidazolecarboxamide <=> D-erythro-1-(Imidazol-4-yl)glycerol 3-phosphate. N-(5'-Phospho-D-1'-ribulosylformimino)-5-amino-1-(5''-phospho-D-ribosyl)-4-imidazolecarboxamide + L-Glutamine <=> D-erythro-1-(Imidazol-4-yl)glycerol 3-phosphate + 1-(5'-Phosphoribosyl)-5-amino-4-imidazolecarboxamide + L-Glutamate (R04558, EC 4.3.2.10). Catalysed by imidazole glycerol-phosphate synthase: 140976809.
6) D-erythro-1-(Imidazol-4-yl)glycerol 3-phosphate <=> 3-(Imidazol-4-yl)-2-oxopropyl phosphate. D-erythro-1-(Imidazol-4-yl)glycerol 3-phosphate <=> 3-(Imidazol-4-yl)-2-oxopropyl phosphate + H2O (R03457, EC 4.2.1.19). Catalysed by imidazoleglycerol-phosphate dehydratase: 140978206.
7) 3-(Imidazol-4-yl)-2-oxopropyl phosphate <=> L-Histidinol phosphate. L-Histidinol phosphate + 2-Oxoglutarate <=> 3-(Imidazol-4-yl)-2-oxopropyl phosphate + L-Glutamate (R03243, EC 2.6.1.9). Catalysed by histidinol-phosphate aminotransferase: 140984750.
8) L-Histidinol phosphate <=> L-Histidinol. Reaction R03013.
9) L-Histidinol <=> L-Histidinal. L-Histidinol + NAD+ <=> L-Histidinal + NADH + H+ (R03012, EC 1.1.1.23). Catalysed by histidinol dehydrogenase: 140960313.
10) L-Histidinal <=> L-Histidine. L-Histidinal + H2O + NAD+ <=> L-Histidine + NADH + H+ (R01163, EC 1.1.1.23). Catalysed by histidinol dehydrogenase: 140960313.

## Photorespiration (module M00532, partly present)
1) D-Ribulose 1,5-bisphosphate <=> 2-Phosphoglycolate + 3-Phospho-D-glycerate. D-Ribulose 1,5-bisphosphate + Oxygen <=> 3-Phospho-D-glycerate + 2-Phosphoglycolate (R03140, EC 4.1.1.39). Catalysed by ribulose-bisphosphate carboxylase large chain: rbcL (35116319); ribulose-bisphosphate carboxylase small chain: 140976480.
2) 2-Phosphoglycolate <=> Glycolate. 2-Phosphoglycolate + H2O <=> Glycolate + Orthophosphate (R01334, EC 3.1.3.18). Catalysed by phosphoglycolate phosphatase: 140974063, 140980737.
3) Glycolate + Oxygen <=> Glyoxylate + Hydrogen peroxide (R00475, EC 1.1.3.15). Catalysed by (S)-2-hydroxy-acid oxidase: 140967384, 140972334, 140978214, 140987842.
4) Hydrogen peroxide <=> Oxygen. 2 Hydrogen peroxide <=> Oxygen + 2 H2O (R00009, EC 1.11.1.6). Catalysed by catalase: 140961212.
5) From the product of step 3: Glyoxylate + L-Glutamate <=> 2-Oxoglutarate + Glycine. Glycine + 2-Oxoglutarate <=> Glyoxylate + L-Glutamate (R00372, EC 2.6.1.4, 2.6.1.44). Catalysed by alanine-glyoxylate transaminase / (R)-3-amino-2-methylpropionate-pyruvate transaminase: 140960478, 140964164, 140965528, 140987121; alanine-glyoxylate transaminase / serine-glyoxylate transaminase / serine-pyruvate transaminase: 140957057, 140973226; glutamate--glyoxylate aminotransferase: 140982944, 140989894.
Alternative to step 5: Glyoxylate => Glycine. L-Alanine + Glyoxylate <=> Pyruvate + Glycine (R00369, EC 2.6.1.44). Catalysed by alanine-glyoxylate transaminase / (R)-3-amino-2-methylpropionate-pyruvate transaminase: 140960478, 140964164, 140965528, 140987121; alanine-glyoxylate transaminase / serine-glyoxylate transaminase / serine-pyruvate transaminase: 140957057, 140973226; glutamate--glyoxylate aminotransferase: 140982944, 140989894.
6) Glycine <=> L-Serine. 5,10-Methylenetetrahydrofolate + Glycine + H2O <=> Tetrahydrofolate + L-Serine (R00945, EC 2.1.2.1). Catalysed by glycine hydroxymethyltransferase: 140959101, 140961733, 140967497, 140969479, 140978488, 140982716, 140985006, 140986030, 140990343.
7) L-Serine + Glyoxylate <=> Hydroxypyruvate + Glycine (R00588, EC 2.6.1.45). Catalysed by alanine-glyoxylate transaminase / serine-glyoxylate transaminase / serine-pyruvate transaminase: 140957057, 140973226.
8) Hydroxypyruvate <=> D-Glycerate. D-Glycerate + NAD+ <=> Hydroxypyruvate + NADH + H+ (R01388, EC 1.1.1.29). Catalysed by glycerate dehydrogenase: 140963632, 140968955.
9) D-Glycerate <=> 3-Phospho-D-glycerate. Reaction R01514.
10) From the product of step 7: Glycine <=> Ammonia. Glycine + Tetrahydrofolate + NAD+ <=> 5,10-Methylenetetrahydrofolate + Ammonia + CO2 + NADH + H+ (R01221, EC 1.4.1.27). Catalysed by glycine cleavage system P protein (glycine dehydrogenase): 140961807, 140970011; dihydrolipoyl dehydrogenase: 140961397, 140966949, 140987959; glycine cleavage system T protein (aminomethyltransferase): 140978137, 140981014; glycine cleavage system H protein: 140968949.

## Shikimate pathway, phosphoenolpyruvate + erythrose-4P => chorismate (module M00022, partly present)
1) Phosphoenolpyruvate + D-Erythrose 4-phosphate <=> 2-Dehydro-3-deoxy-D-arabino-heptonate 7-phosphate. Phosphoenolpyruvate + D-Erythrose 4-phosphate + H2O <=> 2-Dehydro-3-deoxy-D-arabino-heptonate 7-phosphate + Orthophosphate (R01826, EC 2.5.1.54). Catalysed by 3-deoxy-7-phosphoheptulonate synthase: 140968781, 140974149, 140974579, 140984151, 140988022.
2) 2-Dehydro-3-deoxy-D-arabino-heptonate 7-phosphate <=> 3-Dehydroquinate. 2-Dehydro-3-deoxy-D-arabino-heptonate 7-phosphate <=> 3-Dehydroquinate + Orthophosphate (R03083, EC 4.2.3.4). Catalysed by 3-dehydroquinate synthase: 140974214, 140976327.
3) 3-Dehydroquinate <=> 3-Dehydroshikimate. 3-Dehydroquinate <=> 3-Dehydroshikimate + H2O (R03084, EC 4.2.1.10). Catalysed by 3-dehydroquinate dehydratase / shikimate dehydrogenase: 140984896, 140987487.
4) 3-Dehydroshikimate <=> Shikimate. Shikimate + NADP+ <=> 3-Dehydroshikimate + NADPH + H+ (R02413, EC 1.1.1.25). Catalysed by 3-dehydroquinate dehydratase / shikimate dehydrogenase: 140984896, 140987487.
5) Shikimate <=> Shikimate 3-phosphate. Reaction R02412.
6) Shikimate 3-phosphate <=> 5-O-(1-Carboxyvinyl)-3-phosphoshikimate. Phosphoenolpyruvate + Shikimate 3-phosphate <=> Orthophosphate + 5-O-(1-Carboxyvinyl)-3-phosphoshikimate (R03460, EC 2.5.1.19). Catalysed by 3-phosphoshikimate 1-carboxyvinyltransferase: 140957339, 140972779.
7) 5-O-(1-Carboxyvinyl)-3-phosphoshikimate <=> Chorismate. 5-O-(1-Carboxyvinyl)-3-phosphoshikimate <=> Chorismate + Orthophosphate (R01714, EC 4.2.3.5). Catalysed by chorismate synthase: 140982205, 140982280.

## Tryptophan biosynthesis, chorismate => tryptophan (module M00023, partly present)
1) Chorismate <=> Anthranilate. Chorismate + Ammonia <=> Anthranilate + Pyruvate + H2O (R00985, EC 4.1.3.27). Catalysed by anthranilate synthase component I: 140957850, 140973892, 140983162. Alternatively: Chorismate + L-Glutamine <=> Anthranilate + Pyruvate + L-Glutamate (R00986, EC 4.1.3.27). Catalysed by anthranilate synthase component I: 140957850, 140973892, 140983162.
2) Anthranilate <=> N-(5-Phospho-D-ribosyl)anthranilate. N-(5-Phospho-D-ribosyl)anthranilate + Diphosphate <=> Anthranilate + 5-Phospho-alpha-D-ribose 1-diphosphate (R01073, EC 2.4.2.18). Catalysed by anthranilate phosphoribosyltransferase: 140958878, 140976713.
3) N-(5-Phospho-D-ribosyl)anthranilate <=> 1-(2-Carboxyphenylamino)-1-deoxy-D-ribulose 5-phosphate (R03509, EC 5.3.1.24). Catalysed by phosphoribosylanthranilate isomerase: 140970483.
4) 1-(2-Carboxyphenylamino)-1-deoxy-D-ribulose 5-phosphate <=> Indoleglycerol phosphate. 1-(2-Carboxyphenylamino)-1-deoxy-D-ribulose 5-phosphate <=> Indoleglycerol phosphate + CO2 + H2O (R03508, EC 4.1.1.48). Catalysed by indole-3-glycerol phosphate synthase: 140986713.
5) Indoleglycerol phosphate <=> L-Tryptophan. L-Serine + Indoleglycerol phosphate <=> L-Tryptophan + D-Glyceraldehyde 3-phosphate + H2O (R02722, EC 4.2.1.20). Catalysed by tryptophan synthase alpha chain: 140956674, 140973398; tryptophan synthase beta chain: 140959186, 140980312, 140981012; tryptophan synthase beta chain: 140974406.

## Castasterone biosynthesis, plants, campesterol => castasterone (module M00371, partly present)
1) Campesterol <=> 22alpha-Hydroxy-campesterol. Campesterol + Oxygen + [Reduced NADPH---hemoprotein reductase] <=> 22alpha-Hydroxy-campesterol + [Oxidized NADPH---hemoprotein reductase] + H2O (R07445, EC 1.14.14.178). Catalysed by steroid 22S-hydroxylase: 140985490.
2) 22alpha-Hydroxy-campesterol <=> (22S)-22-Hydroxycampest-4-en-3-one. 22alpha-Hydroxy-campesterol + [Reduced NADPH---hemoprotein reductase] + Oxygen <=> (22S)-22-Hydroxycampest-4-en-3-one + [Oxidized NADPH---hemoprotein reductase] + 2 H2O (R07446, EC 1.14.19.79). Catalysed by 3beta,22alpha-dihydroxysteroid 3-dehydrogenase: 140976609.
3) (22S)-22-Hydroxycampest-4-en-3-one <=> 22alpha-Hydroxy-5alpha-campestan-3-one. Reaction R07447.
4) 22alpha-Hydroxy-5alpha-campestan-3-one <=> 3-Dehydro-6-deoxoteasterone. Reaction R07791.
5) 3-Dehydro-6-deoxoteasterone => 6-Deoxotyphasterol. Reaction R07473.
6) 6-Deoxotyphasterol <=> 6-Deoxocastasterone. 6-Deoxotyphasterol + NADPH + H+ + Oxygen <=> 6-Deoxocastasterone + NADP+ + H2O (R07474, EC 1.14.-.-). Catalysed by typhasterol/6-deoxotyphasterol 2alpha-hydroxylase: 140981036.
7) 6-Deoxocastasterone <=> 6alpha-Hydroxycastasterone. 6-Deoxocastasterone + Oxygen + [Reduced NADPH---hemoprotein reductase] <=> 6alpha-Hydroxycastasterone + H2O + [Oxidized NADPH---hemoprotein reductase] (R07450, EC 1.14.14.179). Catalysed by brassinosteroid 6-oxygenase: 140963502, 140969153, 140970819, 140974421.
8) 6alpha-Hydroxycastasterone <=> Castasterone. 6alpha-Hydroxycastasterone + Oxygen + [Reduced NADPH---hemoprotein reductase] <=> Castasterone + 2 H2O + [Oxidized NADPH---hemoprotein reductase] (R07451, EC 1.14.14.179). Catalysed by brassinosteroid 6-oxygenase: 140963502, 140969153, 140970819, 140974421.

## Ornithine-ammonia cycle (module M00978, partly present)
1) Ammonia <=> L-Glutamine. ATP + L-Glutamate + Ammonia <=> ADP + Orthophosphate + L-Glutamine (R00253, EC 6.3.1.2). Catalysed by glutamine synthetase: 140961492, 140962656, 140974159, 140975697, 140975867, 140976682, 140978348, 140980774, 140991551.
2) L-Glutamine <=> Carbamoyl phosphate. 2 ATP + L-Glutamine + HCO3- + H2O <=> 2 ADP + Orthophosphate + L-Glutamate + Carbamoyl phosphate (R00575, EC 6.3.5.5). Catalysed by carbamoyl-phosphate synthase large subunit: 140956795, 140973607; carbamoyl-phosphate synthase small subunit: 140974490.
3) Carbamoyl phosphate <=> L-Citrulline. Carbamoyl phosphate + L-Ornithine <=> Orthophosphate + L-Citrulline (R01398, EC 2.1.3.3). Catalysed by ornithine carbamoyltransferase: 140967612.
4) L-Citrulline <=> N-(L-Arginino)succinate. ATP + L-Citrulline + L-Aspartate <=> AMP + Diphosphate + N-(L-Arginino)succinate (R01954, EC 6.3.4.5). Catalysed by argininosuccinate synthase: 140967298, 140990799, 140991081.
5) N-(L-Arginino)succinate <=> L-Arginine. N-(L-Arginino)succinate <=> Fumarate + L-Arginine (R01086, EC 4.3.2.1). Catalysed by argininosuccinate lyase: 140969251.
6) L-Arginine <=> CO2 + Ammonia. Reaction R13308.

## Pantothenate biosynthesis, valine/L-aspartate => pantothenate (module M00119, partly present)
1) L-Valine <=> 3-Methyl-2-oxobutanoic acid. Reaction R01214 (140965416, 140974333, 140976249), as in step 5 of module M00019.
2) 3-Methyl-2-oxobutanoic acid <=> 2-Dehydropantoate. 5,10-Methylenetetrahydrofolate + 3-Methyl-2-oxobutanoic acid + H2O <=> Tetrahydrofolate + 2-Dehydropantoate (R01226, EC 2.1.2.11). Catalysed by 3-methyl-2-oxobutanoate hydroxymethyltransferase: 140956737.
3) 2-Dehydropantoate <=> (R)-Pantoate. Reaction R02472.
4) New starting compound: L-Aspartate <=> beta-Alanine. L-Aspartate <=> beta-Alanine + CO2 (R00489, EC 4.1.1.15). Catalysed by glutamate decarboxylase: 140963106, 140964090, 140970953.
5) (R)-Pantoate + beta-Alanine <=> Pantothenate. ATP + (R)-Pantoate + beta-Alanine <=> AMP + Diphosphate + Pantothenate (R02473, EC 6.3.2.1). Catalysed by pantoate--beta-alanine ligase: 140979663.

## Trehalose biosynthesis, D-glucose-1P => trehalose (module M00565, partly present)
1) D-Glucose 1-phosphate <=> ADP-glucose. ATP + D-Glucose 1-phosphate <=> Diphosphate + ADP-glucose (R00948, EC 2.7.7.27). Catalysed by glucose-1-phosphate adenylyltransferase: 140969527, 140975903, 140978119, 140980528, 140980963, 140983441, 140987002, 140988927, 140990534.
2) ADP-glucose <=> Amylose. ADP-glucose + Amylose <=> ADP + Amylose (R02421, EC 2.4.1.21, 2.4.1.242). Catalysed by starch synthase: 140971829, 140990083; granule-bound starch synthase: 140968485.
3) Amylose <=> Starch (R02110, EC 2.4.1.18). Catalysed by 1,4-alpha-glucan branching enzyme: 140959193, 140960754, 140964337, 140971224.
4) Starch <=> Maltodextrin. Starch + n H2O <=> (n+1) Maltodextrin (R11261, EC 3.2.1.68). Catalysed by isoamylase: 140962961, 140971504, 140973599.
5) Maltodextrin <=> 1-alpha-D-[(1->4)-alpha-D-Glucosyl](n-1)-alpha-D-glucopyranoside. Reaction R01824.
6) 1-alpha-D-[(1->4)-alpha-D-Glucosyl](n-1)-alpha-D-glucopyranoside <=> alpha,alpha-Trehalose. Reaction R11256.

## Leucine biosynthesis, 2-oxoisovalerate => 2-oxoisocaproate (module M00432, partly present)
1) 3-Methyl-2-oxobutanoic acid + Acetyl-CoA <=> alpha-Isopropylmalate. alpha-Isopropylmalate + CoA <=> Acetyl-CoA + 3-Methyl-2-oxobutanoic acid + H2O (R01213, EC 2.3.3.13). Catalysed by 2-isopropylmalate synthase: 140966913.
2) alpha-Isopropylmalate <=> (2R,3S)-3-Isopropylmalate. alpha-Isopropylmalate <=> 2-Isopropylmaleate + H2O (R03968, EC 4.2.1.33). Catalysed by 3-isopropylmalate/(R)-2-methylmalate dehydratase large subunit: 140970235, 140984616. Then: (2R,3S)-3-Isopropylmalate <=> 2-Isopropylmaleate + H2O (R04001, EC 4.2.1.33). Catalysed by 3-isopropylmalate/(R)-2-methylmalate dehydratase large subunit: 140970235, 140984616.
3) (2R,3S)-3-Isopropylmalate => 4-Methyl-2-oxopentanoate. (2R,3S)-3-Isopropylmalate + NAD+ <=> (2S)-2-Isopropyl-3-oxosuccinate + NADH + H+ (R04426, EC 1.1.1.85). Catalysed by 3-isopropylmalate dehydrogenase: 140976507. Then: 4-Methyl-2-oxopentanoate + CO2 <=> (2S)-2-Isopropyl-3-oxosuccinate (R01652). Non-enzymatic.

## Abscisic acid biosynthesis, plants, 9'-cis-neoxanthin/9-cis-violaxanthin => abscisic acid (module M00372, partly present)
1) 9'-cis-Neoxanthin <=> Xanthoxin. 9'-cis-Neoxanthin + Oxygen <=> Xanthoxin + C25-Allenic-apo-aldehyde (R06952, EC 1.13.11.51). Catalysed by 9-cis-epoxycarotenoid dioxygenase: 140967446, 140977292, 140988734.
2) New starting compound: 9-cis-Violaxanthin <=> Xanthoxin. 9-cis-Violaxanthin + Oxygen <=> Xanthoxin + C25-Epoxy-apo-aldehyde (R06953, EC 1.13.11.51). Catalysed by 9-cis-epoxycarotenoid dioxygenase: 140967446, 140977292, 140988734.
3) Xanthoxin <=> Abscisic aldehyde. Xanthoxin + NAD+ <=> Abscisic aldehyde + NADH + H+ (R06954, EC 1.1.1.288). Catalysed by xanthoxin dehydrogenase: 140959077.
4) Abscisic aldehyde <=> Abscisate. Reaction R06957.

## Flavonoid biosynthesis, naringenin => pelargonidin (module M00138, partly present)
1) Naringenin <=> Dihydrokaempferol. Naringenin + 2-Oxoglutarate + Oxygen <=> Dihydrokaempferol + Succinate + CO2 (R02444, EC 1.14.11.9). Catalysed by naringenin 3-dioxygenase: 140961194, 140971561.
2) Dihydrokaempferol <=> cis-3,4-Leucopelargonidin. cis-3,4-Leucopelargonidin + NADP+ <=> Dihydrokaempferol + NADPH + H+ (R03123, EC 1.1.1.219). Catalysed by bifunctional dihydroflavonol 4-reductase/flavanone 4-reductase: 140974078.
3) cis-3,4-Leucopelargonidin <=> Pelargonidin. Reaction R04276.

## Phenylalanine biosynthesis, chorismate => arogenate => phenylalanine (module M00910, partly present)
1) Chorismate <=> Prephenate. Reaction R01715.
2) Prephenate => L-Arogenate. Oxaloacetate + L-Arogenate <=> L-Aspartate + Prephenate (R01731, EC 2.6.1.78). Catalysed by bifunctional aspartate aminotransferase and glutamate/aspartate-prephenate aminotransferase: 140964742. Alternatively: L-Arogenate + 2-Oxoglutarate <=> Prephenate + L-Glutamate (R07276, EC 2.6.1.79). Catalysed by bifunctional aspartate aminotransferase and glutamate/aspartate-prephenate aminotransferase: 140964742.
3) L-Arogenate <=> L-Phenylalanine. L-Arogenate <=> L-Phenylalanine + H2O + CO2 (R00691, EC 4.2.1.51, 4.2.1.91). Catalysed by arogenate/prephenate dehydratase: 140957613, 140960261, 140969212, 140984331, 140987862, 140988905.

## Flavanone biosynthesis, p-coumaroyl-CoA => liquiritigenin (module M00940, partly present)
1) p-Coumaroyl-CoA <=> Isoliquiritigenin. p-Coumaroyl-CoA + 3 Malonyl-CoA + NADPH + H+ <=> Isoliquiritigenin + 4 CoA + 3 CO2 + NADP+ + H2O (R06568, EC 2.3.1.170). Catalysed by chalcone synthase: 140960690, 140984048, 140989058.
2) Isoliquiritigenin <=> Liquiritigenin (R06556, EC 5.5.1.6). Catalysed by chalcone isomerase: 140977509.

## Melatonin biosynthesis, plants, tryptophan => serotonin => melatonin (module M00936, partly present)
1) L-Tryptophan <=> Tryptamine. L-Tryptophan <=> Tryptamine + CO2 (R00685, EC 4.1.1.105, 4.1.1.28). Catalysed by aromatic-L-amino-acid/L-tryptophan decarboxylase: 140973440, 140978220, 140981099.
2) Tryptamine <=> Serotonin. Reaction R12659.
3) Serotonin <=> N-Acetylserotonin. Acetyl-CoA + Serotonin <=> CoA + N-Acetylserotonin (R02911, EC 2.3.1.87). Catalysed by aralkylamine N-acetyltransferase: 140980268.
4) N-Acetylserotonin <=> Melatonin. Reaction R03130.

## Xanthophyll cycle (module M01046, partly present)
1) Violaxanthin <=> Antheraxanthin. Reaction R07178.
2) Antheraxanthin <=> Zeaxanthin. Reaction R07179.
3) Zeaxanthin <=> Antheraxanthin. Zeaxanthin + 2 Reduced ferredoxin + 2 H+ + Oxygen <=> Antheraxanthin + 2 Oxidized ferredoxin + H2O (R06946, EC 1.14.15.21). Catalysed by zeaxanthin epoxidase: 140974376.
4) Antheraxanthin <=> Violaxanthin. Antheraxanthin + 2 Reduced ferredoxin + 2 H+ + Oxygen <=> Violaxanthin + 2 Oxidized ferredoxin + H2O (R06947, EC 1.14.15.21). Catalysed by zeaxanthin epoxidase: 140974376.

## Further reactions
trans,trans-Farnesyl diphosphate <=> Presqualene diphosphate. 2 trans,trans-Farnesyl diphosphate <=> Diphosphate + Presqualene diphosphate (R00702, EC 2.5.1.21). Catalysed by farnesyl-diphosphate farnesyltransferase: 140983793, 140988823.
Presqualene diphosphate <=> Squalene. Presqualene diphosphate + NADPH + H+ <=> Diphosphate + Squalene + NADP+ (R02872, EC 2.5.1.21). Catalysed by farnesyl-diphosphate farnesyltransferase: 140983793, 140988823.
Squalene <=> (S)-2,3-Epoxysqualene. Squalene + Oxygen + [Reduced NADPH---hemoprotein reductase] <=> (S)-2,3-Epoxysqualene + [Oxidized NADPH---hemoprotein reductase] + H2O (R02874, EC 1.14.14.17). Catalysed by squalene monooxygenase: 140956496, 140973581, 140983733, 140984200, 140986058, 140990722.
Lanosterol <=> 4,4-Dimethyl-5alpha-cholesta-8,14,24-trien-3beta-ol. Lanosterol + 3 [Reduced NADPH---hemoprotein reductase] + 3 Oxygen <=> 4,4-Dimethyl-5alpha-cholesta-8,14,24-trien-3beta-ol + Formate + 3 [Oxidized NADPH---hemoprotein reductase] + 4 H2O (R05640, EC 1.14.14.154). Catalysed by sterol 14alpha-demethylase: 140989890.
4,4-Dimethyl-5alpha-cholesta-8,14,24-trien-3beta-ol <=> 14-Demethyllanosterol. 14-Demethyllanosterol + NADP+ <=> 4,4-Dimethyl-5alpha-cholesta-8,14,24-trien-3beta-ol + NADPH + H+ (R05639, EC 1.3.1.70). Catalysed by Delta14-sterol reductase: 140985429.
Zymosterol <=> Fecosterol. S-Adenosyl-L-methionine + Zymosterol <=> S-Adenosyl-L-homocysteine + Fecosterol (R04427, EC 2.1.1.41). Catalysed by sterol 24-C-methyltransferase: 140957598, 140973511.
ent-Kaurene <=> Kaur-16-en-18-ol. ent-Kaurene + [Reduced NADPH---hemoprotein reductase] + Oxygen <=> Kaur-16-en-18-ol + [Oxidized NADPH---hemoprotein reductase] + H2O (R06291, EC 1.14.14.86). Catalysed by ent-kaurene oxidase: 140983653, 140990760.
Kaur-16-en-18-ol <=> Kaur-16-en-18-al. Kaur-16-en-18-ol + [Reduced NADPH---hemoprotein reductase] + Oxygen <=> Kaur-16-en-18-al + [Oxidized NADPH---hemoprotein reductase] + 2 H2O (R06292, EC 1.14.14.86). Catalysed by ent-kaurene oxidase: 140983653, 140990760.
Kaur-16-en-18-al <=> Kaur-16-en-18-oic acid. Kaur-16-en-18-al + [Reduced NADPH---hemoprotein reductase] + Oxygen <=> Kaur-16-en-18-oic acid + [Oxidized NADPH---hemoprotein reductase] + H2O (R06293, EC 1.14.14.86). Catalysed by ent-kaurene oxidase: 140983653, 140990760.
Phytyl diphosphate + Homogentisate <=> 2-Methyl-6-phytylquinol. Phytyl diphosphate + Homogentisate <=> 2-Methyl-6-phytylquinol + Diphosphate + CO2 (R07500, EC 2.5.1.115). Catalysed by homogentisate phytyltransferase / homogentisate geranylgeranyltransferase: 140982438.
2-Methyl-6-phytylquinol <=> 2,3-Dimethyl-5-phytylquinol. 2-Methyl-6-phytylquinol + S-Adenosyl-L-methionine <=> 2,3-Dimethyl-5-phytylquinol + S-Adenosyl-L-homocysteine (R07501, EC 2.1.1.295). Catalysed by MPBQ/MSBQ methyltransferase: 140967789, 140981510, 140989939.
Geranylgeranyl diphosphate + Homogentisate <=> 6-Geranylgeranyl-2-methylbenzene-1,4-diol. Geranylgeranyl diphosphate + Homogentisate <=> Diphosphate + 6-Geranylgeranyl-2-methylbenzene-1,4-diol + CO2 (R10708, EC 2.5.1.116). Catalysed by homogentisate phytyltransferase / homogentisate geranylgeranyltransferase: 140982438.
6-Geranylgeranyl-2-methylbenzene-1,4-diol <=> 6-Geranylgeranyl-2,3-dimethylbenzene-1,4-diol. S-Adenosyl-L-methionine + 6-Geranylgeranyl-2-methylbenzene-1,4-diol <=> S-Adenosyl-L-homocysteine + 6-Geranylgeranyl-2,3-dimethylbenzene-1,4-diol (R10710, EC 2.1.1.295). Catalysed by MPBQ/MSBQ methyltransferase: 140967789, 140981510, 140989939.
Isopentenyl phosphate <=> Isopentenyl diphosphate. ATP + Isopentenyl phosphate <=> ADP + Isopentenyl diphosphate (R10093, EC 2.7.4.26). Catalysed by isopentenyl phosphate kinase: 140965021.
(S)-2,3-Epoxysqualene <=> beta-Amyrin (R06469, EC 5.4.99.39). Catalysed by beta-amyrin synthase: 140965608, 140984536, 140987240, 140987262.
beta-Amyrin <=> Oleanolic acid. beta-Amyrin + 3 Oxygen + 3 [Reduced NADPH---hemoprotein reductase] <=> Oleanolic acid + 3 [Oxidized NADPH---hemoprotein reductase] + 4 H2O (R10924, EC 1.14.14.126). Catalysed by beta-amyrin 28-monooxygenase: 140961883, 140984757, 140984765, 140990352.
Chorismate <=> Isochorismate (R01717, EC 5.4.4.2). Catalysed by menaquinone-specific isochorismate synthase: 140972041, 140975534.
2-Succinylbenzoyl-CoA <=> 1,4-Dihydroxy-2-naphthoyl-CoA. 2-Succinylbenzoyl-CoA <=> 1,4-Dihydroxy-2-naphthoyl-CoA + H2O (R07263, EC 4.1.3.36). Catalysed by naphthoate synthase: 140969580, 140975392, 140989982.
1,4-Dihydroxy-2-naphthoyl-CoA <=> 1,4-Dihydroxy-2-naphthoate. 1,4-Dihydroxy-2-naphthoyl-CoA + H2O <=> 1,4-Dihydroxy-2-naphthoate + CoA (R07262, EC 3.1.2.28). Catalysed by 1,4-dihydroxy-2-naphthoyl-CoA hydrolase: 140967162.
(+)-Pinoresinol <=> Lariciresinol. Lariciresinol + NADP+ <=> (+)-Pinoresinol + NADPH + H+ (R10225, EC 1.23.1.1). Catalysed by pinoresinol/lariciresinol reductase: 140968241.
Lariciresinol <=> Secoisolariciresinol. Secoisolariciresinol + NADP+ <=> Lariciresinol + NADPH + H+ (R10226, EC 1.23.1.2). Catalysed by pinoresinol/lariciresinol reductase: 140968241.
GTP <=> 2,5-Diamino-6-(5-phospho-D-ribosylamino)pyrimidin-4(3H)-one. GTP + 4 H2O <=> Formate + 2,5-Diamino-6-(5-phospho-D-ribosylamino)pyrimidin-4(3H)-one + 2 Orthophosphate (R00425, EC 3.5.4.25). Catalysed by 3,4-dihydroxy 2-butanone 4-phosphate synthase / GTP cyclohydrolase II: 140981951, 140985125, 140987871.
2,5-Diamino-6-(5-phospho-D-ribosylamino)pyrimidin-4(3H)-one <=> 5-Amino-6-(5'-phosphoribosylamino)uracil. 2,5-Diamino-6-(5-phospho-D-ribosylamino)pyrimidin-4(3H)-one + H2O <=> 5-Amino-6-(5'-phosphoribosylamino)uracil + Ammonia (R03459, EC 3.5.4.26). Catalysed by diaminohydroxyphosphoribosylaminopyrimidine deaminase / 5-amino-6-(5-phosphoribosylamino)uracil reductase: 140972740, 140990103.
5-Amino-6-(5'-phosphoribosylamino)uracil <=> 5-Amino-6-(5'-phospho-D-ribitylamino)uracil. 5-Amino-6-(5'-phospho-D-ribitylamino)uracil + NADP+ <=> 5-Amino-6-(5'-phosphoribosylamino)uracil + NADPH + H+ (R03458, EC 1.1.1.193). Catalysed by diaminohydroxyphosphoribosylaminopyrimidine deaminase / 5-amino-6-(5-phosphoribosylamino)uracil reductase: 140972740, 140990103.
D-Ribulose 5-phosphate <=> L-3,4-Dihydroxybutan-2-one 4-phosphate. D-Ribulose 5-phosphate <=> L-3,4-Dihydroxybutan-2-one 4-phosphate + Formate (R07281, EC 4.1.99.12). Catalysed by 3,4-dihydroxy 2-butanone 4-phosphate synthase / GTP cyclohydrolase II: 140981951, 140985125, 140987871.
6,7-Dimethyl-8-(D-ribityl)lumazine <=> Riboflavin. 2 6,7-Dimethyl-8-(D-ribityl)lumazine <=> Riboflavin + 5-Amino-6-(1-D-ribitylamino)uracil (R00066, EC 2.5.1.9). Catalysed by riboflavin synthase: 140965018.
4-Hydroxybenzoate + all-trans-Polyprenyl diphosphate <=> 4-Hydroxy-3-polyprenylbenzoate. all-trans-Polyprenyl diphosphate + 4-Hydroxybenzoate <=> 4-Hydroxy-3-polyprenylbenzoate + Diphosphate (R05000, EC 2.5.1.39). Catalysed by 4-hydroxybenzoate polyprenyltransferase: 140978407.
2-Methoxy-6-all-trans-polyprenyl-1,4-benzoquinol <=> 5-Methoxy-2-methyl-3-(all-trans-polyprenyl)benzene-1,4-diol. S-Adenosyl-L-methionine + 2-Methoxy-6-all-trans-polyprenyl-1,4-benzoquinol <=> S-Adenosyl-L-homocysteine + 5-Methoxy-2-methyl-3-(all-trans-polyprenyl)benzene-1,4-diol (R09737, EC 2.1.1.201). Catalysed by 2-methoxy-6-polyprenyl-1,4-benzoquinol methylase: 140967941.
Uroporphyrinogen III <=> Precorrin 2. 2 S-Adenosyl-L-methionine + Uroporphyrinogen III <=> 2 S-Adenosyl-L-homocysteine + Precorrin 2 (R03194, EC 2.1.1.107). Catalysed by uroporphyrin-III C-methyltransferase: 140957743, 140958001.
Indoleglycerol phosphate <=> Indole. Indoleglycerol phosphate <=> Indole + D-Glyceraldehyde 3-phosphate (R02340, EC 4.2.1.20). Catalysed by tryptophan synthase alpha chain: 140956674, 140973398; tryptophan synthase beta chain: 140959186, 140980312, 140981012; tryptophan synthase beta chain: 140974406.
Canthaxanthin <=> Phoenicoxanthin. Canthaxanthin + 2 Reduced ferredoxin + H+ + Oxygen <=> Phoenicoxanthin + 2 Oxidized ferredoxin + H2O (R07568, EC 1.14.15.24). Catalysed by beta-carotene 3-hydroxylase: 140985580.
Phoenicoxanthin <=> Astaxanthin. Phoenicoxanthin + 2 Reduced ferredoxin + H+ + Oxygen <=> Astaxanthin + 2 Oxidized ferredoxin + H2O (R07572, EC 1.14.15.24). Catalysed by beta-carotene 3-hydroxylase: 140985580.
Prephenate <=> Phenylpyruvate. Prephenate <=> Phenylpyruvate + H2O + CO2 (R01373, EC 4.2.1.51, 4.2.1.91). Catalysed by arogenate/prephenate dehydratase: 140957613, 140960261, 140969212, 140984331, 140987862, 140988905.
Phenylpyruvate <=> L-Phenylalanine. L-Phenylalanine + 2-Oxoglutarate <=> Phenylpyruvate + L-Glutamate (R00694, EC 2.6.1.1, 2.6.1.5, 2.6.1.9). Catalysed by aspartate aminotransferase, chloroplastic: 140967048; tyrosine aminotransferase: 140988203, 140988743; histidinol-phosphate aminotransferase: 140984750; aspartate aminotransferase, cytoplasmic: 140984823, 140987879; aspartate aminotransferase, mitochondrial: 140977728; bifunctional aspartate aminotransferase and glutamate/aspartate-prephenate aminotransferase: 140964742.
2-Methyl-6-solanyl-1,4-benzoquinol <=> Plastoquinol-9. S-Adenosyl-L-methionine + 2-Methyl-6-solanyl-1,4-benzoquinol <=> S-Adenosyl-L-homocysteine + Plastoquinol-9 (R10709, EC 2.1.1.295). Catalysed by MPBQ/MSBQ methyltransferase: 140967789, 140981510, 140989939.
L-Glutamate + L-Cysteine => gamma-L-Glutamyl-L-cysteine. ATP + L-Glutamate + L-Cysteine <=> ADP + Orthophosphate + gamma-L-Glutamyl-L-cysteine (R00894, EC 6.3.2.2). Catalysed by glutamate---cysteine ligase: 140982601, 140989853.
beta-Sitosterol <=> Stigmasterol. beta-Sitosterol + NADPH + H+ + Oxygen <=> Stigmasterol + NADP+ + 2 H2O (R07489, EC 1.14.19.41). Catalysed by sterol 22-desaturase: 140965279, 140979025, 140984158.
24-Methylenecholesterol <=> 24-epi-Campesterol. 24-Methylenecholesterol + NADPH + H+ <=> 24-epi-Campesterol + NADP+ (R11096, EC 1.3.1.-). Catalysed by Delta24-sterol reductase: 140963324, 140976908.
24-epi-Campesterol <=> Brassicasterol. 24-epi-Campesterol + NADPH + H+ + Oxygen <=> Brassicasterol + NADP+ + 2 H2O (R11097, EC 1.14.19.41). Catalysed by sterol 22-desaturase: 140965279, 140979025, 140984158.
Campestanol <=> 6-Deoxocathasterone. Campestanol + Oxygen + [Reduced NADPH---hemoprotein reductase] <=> 6-Deoxocathasterone + [Oxidized NADPH---hemoprotein reductase] + H2O (R07454, EC 1.14.14.178). Catalysed by steroid 22S-hydroxylase: 140985490.
6-Deoxoteasterone <=> 3-Dehydro-6-deoxoteasterone. 6-Deoxoteasterone + [Reduced NADPH---hemoprotein reductase] + Oxygen <=> 3-Dehydro-6-deoxoteasterone + [Oxidized NADPH---hemoprotein reductase] + 2 H2O (R12965, EC 1.14.19.79). Catalysed by 3beta,22alpha-dihydroxysteroid 3-dehydrogenase: 140976609.
6-Oxocampestanol <=> Cathasterone. 6-Oxocampestanol + Oxygen + NADPH <=> Cathasterone + NADP+ + H2O (R07430, EC 1.14.13.-). Catalysed by steroid 22S-hydroxylase: 140985490.
Typhasterol <=> Castasterone. Typhasterol + NADPH + H+ + Oxygen <=> Castasterone + NADP+ + H2O (R07470, EC 1.14.-.-). Catalysed by typhasterol/6-deoxotyphasterol 2alpha-hydroxylase: 140981036.
trans,trans-Farnesyl diphosphate <=> ditrans,polycis-Polyprenyl diphosphate. trans,trans-Farnesyl diphosphate + n Isopentenyl diphosphate <=> ditrans,polycis-Polyprenyl diphosphate + n Diphosphate (R05556, EC 2.5.1.87). Catalysed by ditrans,polycis-polyprenyl diphosphate synthase: 140975754.
trans,trans-Farnesyl diphosphate <=> S-Farnesyl protein. trans,trans-Farnesyl diphosphate + Protein-cysteine <=> S-Farnesyl protein + Diphosphate (R09844, EC 2.5.1.58). Catalysed by protein farnesyltransferase subunit beta: 140986123; protein farnesyltransferase/geranylgeranyltransferase type-1 subunit alpha: 140961578.
S-Farnesyl protein <=> Protein C-terminal S-farnesyl-L-cysteine. S-Farnesyl protein + H2O <=> Protein C-terminal S-farnesyl-L-cysteine + Peptide (R09845, EC 3.4.24.84). Catalysed by STE24 endopeptidase: 140965607, 140986088; intramembrane prenyl-peptidase: 140961426.
Protein C-terminal S-farnesyl-L-cysteine <=> Protein C-terminal S-farnesyl-L-cysteine methyl ester. S-Adenosyl-L-methionine + Protein C-terminal S-farnesyl-L-cysteine <=> S-Adenosyl-L-homocysteine + Protein C-terminal S-farnesyl-L-cysteine methyl ester (R04496, EC 2.1.1.100). Catalysed by protein-S-isoprenylcysteine O-methyltransferase: 140961156.
Lanosterol <=> 4,4-Dimethyl-5alpha-cholesta-8,14,24-trien-3beta-ol. Lanosterol + 6 Reduced ferredoxin + 6 H+ + 3 Oxygen <=> 4,4-Dimethyl-5alpha-cholesta-8,14,24-trien-3beta-ol + Formate + 6 Oxidized ferredoxin + 4 H2O (R12323, EC 1.14.15.36). Catalysed by sterol 14alpha-demethylase: 140989890.
Zymosterol <=> 5alpha-Cholest-8-en-3beta-ol. Zymosterol + NADPH + H+ <=> 5alpha-Cholest-8-en-3beta-ol + NADP+ (R07498, EC 1.3.1.72). Catalysed by Delta24-sterol reductase: 140963324, 140976908.
Acyl-carrier protein + Malonyl-CoA <=> Malonyl-[acyl-carrier protein]. Malonyl-CoA + Acyl-carrier protein <=> CoA + Malonyl-[acyl-carrier protein] (R01626, EC 2.3.1.39). Catalysed by [acyl-carrier-protein] S-malonyltransferase: 140979414, 140980291.
Acetyl-CoA + Oxaloacetate <=> Citrate. ATP + Citrate + CoA <=> ADP + Orthophosphate + Acetyl-CoA + Oxaloacetate (R00352, EC 2.3.3.8). Catalysed by ATP citrate (pro-S)-lyase: 140961577, 140974750, 140980956, 140981511, 140986539.
Acetyl-CoA <=> Malonyl-CoA. ATP + Acetyl-CoA + HCO3- <=> ADP + Orthophosphate + Malonyl-CoA (R00742, EC 6.4.1.2). Catalysed by acetyl-CoA carboxylase, biotin carboxylase subunit: 140989887; acetyl-CoA carboxylase carboxyl transferase subunit alpha: 140965518, 140986985; acetyl-CoA carboxylase carboxyl transferase subunit beta: accD (35116320); acetyl-CoA carboxylase / biotin carboxylase 1: 140961240, 140966047.
Acetaldehyde <=> Acetate. Acetaldehyde + NAD+ + H2O <=> Acetate + NADH + H+ (R00710, EC 1.2.1.3). Catalysed by aldehyde dehydrogenase (NAD+): 140959830, 140960117, 140961902, 140961953, 140964432, 140983160, 140991154; aldehyde dehydrogenase family 7 member A1: 140986367.
Acetate <=> Acetyl-CoA. ATP + Acetate + CoA <=> AMP + Diphosphate + Acetyl-CoA (R00235, EC 6.2.1.1). Catalysed by acetyl-CoA synthetase: 140976045; acetate/butyrate---CoA ligase: 140962402, 140985244.
Propanoyl-CoA + Acetyl-CoA <=> 2-Methylacetoacetyl-CoA. Propanoyl-CoA + Acetyl-CoA <=> CoA + 2-Methylacetoacetyl-CoA (R00927, EC 2.3.1.16). Catalysed by acetyl-CoA acyltransferase 1: 140973449, 140984951, 140988755.
cis-beta-D-Glucosyl-2-hydroxycinnamate <=> cis-2-Hydroxycinnamate. cis-beta-D-Glucosyl-2-hydroxycinnamate + H2O <=> cis-2-Hydroxycinnamate + D-Glucose (R04998, EC 3.2.1.21). Catalysed by beta-glucosidase: 140974554, 140989308, 140991487; beta-glucosidase: 140956965, 140956997, 140957371, 140960194, 140961506, 140963108, 140969291, 140971802, 140973198, 140979305, 140981784; beta-glucosidase: 140956363.
trans-Cinnamate <=> Cinnamoyl-CoA. ATP + trans-Cinnamate + CoA <=> AMP + Diphosphate + Cinnamoyl-CoA (R02255, EC 6.2.1.12). Catalysed by 4-coumarate--CoA ligase: 140958954, 140965645, 140969147, 140975714, 140978339, 140991908.
